Path2Models BMID000000142294: Phenylalanine metabolism
Organism: Methanolobus psychrophilus R15
6 reactions and 8 genes.
The model assigns no subsystems; reactions are grouped by the KEGG pathway of their KEGG reaction, so a group may be only a fragment of its pathway. Arrows are two-way because the pipeline did not curate directions.

- diphosphate(3-) + AMP + phenylacetyl-CoA(4-) <=> CoA + ATP + phenylacetate in the intracellular. Phenylacetate:CoA ligase (EC 6.2.1.-, 6.2.1.30), encoded by Mpsy_0356 or Mpsy_0438 or Mpsy_0535 or Mpsy_2737. KEGG R02539.
- 2-oxoglutarate + L-phenylalanine <=> keto-phenylpyruvate + L-glutamate in the intracellular. L-Phenylalanine:2-oxoglutarate aminotransferase (EC 2.6.1.1, 2.6.1.24, 2.6.1.42, 2.6.1.5, 2.6.1.57, 2.6.1.58, 2.6.1.60, 2.6.1.7, 2.6.1.9), encoded by Mpsy_2325 or Mpsy_1624 or Mpsy_2918. KEGG R00694.
- H2O + NAD(+) + L-phenylalanine <=> H(+) + NADH(2-) + NH4(+) + keto-phenylpyruvate in the intracellular. L-phenylalanine:NAD+ oxidoreductase (deaminating) (EC 1.4.1.20, 1.4.1.9), encoded by Mpsy_1624 or Mpsy_2325 or Mpsy_2918. KEGG R00688.
- H2O + dioxygen + L-phenylalanine <=> NH4(+) + keto-phenylpyruvate + hydrogen peroxide in the intracellular. L-Phenylalanine:oxygen oxidoreductase (deaminating) (EC 1.4.3.2), encoded by Mpsy_1624 or Mpsy_2325 or Mpsy_2918. KEGG R00689.
- pyruvate + L-phenylalanine <=> keto-phenylpyruvate + L-alanine zwitterion in the intracellular. L-phenylalanine:pyruvate aminotransferase (EC 2.6.1.58), encoded by Mpsy_1624 or Mpsy_2325 or Mpsy_2918. KEGG R00692.
- dioxygen + L-phenylalanine <=> CO(2) + 2-phenylacetamide in the intracellular. L-Phenylalanine:oxygen 2-oxidoreductase (decarboxylating) (EC 1.11.1.21, 1.11.1.7), encoded by Mpsy_0021. KEGG R00698.